Purine and Pyrimidine Biosynthesis in Escherichia coli str. K-12 substr. MG1655
Subsystem of Orth2011_E.coli_MetabolicNetwork (yashjonjale/iGEM-IITB), a genome-scale metabolic model of Escherichia coli str. K-12 substr. MG1655. It holds 25 reactions and 22 genes.

reaction | equation | compartment | EC | gene rule | PMID
AIRC3: phosphoribosylaminoimidazole carboxylase (mutase rxn) | 5-amino-1-(5-phospho-D-ribosyl)imidazole-4-carboxylate <-> 5-phosphoribosyl-5-carboxyaminoimidazole | cytoplasm | 5.4.99.18 | purE [b0523] | -
ASPCT: aspartate carbamoyltransferase | L-Aspartate + Carbamoyl phosphate -> N-Carbamoyl-L-aspartate + H+ + Phosphate | cytoplasm | 2.1.3.2 | (pyrI [b4244] and pyrB [b4245]) or pyrB [b4245] | -
DHORTS: dihydroorotase | (S)-Dihydroorotate + H2O <-> N-Carbamoyl-L-aspartate + H+ | cytoplasm | 3.5.2.3 | pyrC [b1062] | -
CTPS2: CTP synthase (glutamine) | ATP + L-Glutamine + H2O + UTP -> ADP + CTP + L-Glutamate + 2 H+ + Phosphate | cytoplasm | 6.3.4.2 | pyrG [b2780] | -
DHORD2: dihydoorotic acid dehydrogenase (quinone8) | (S)-Dihydroorotate + Ubiquinone-8 -> Orotate + Ubiquinol-8 | cytoplasm | 1.3.3.1 | pyrD [b0945] | -
ORPT: orotate phosphoribosyltransferase | Orotidine 5'-phosphate + Diphosphate <-> Orotate + 5-Phospho-alpha-D-ribose 1-diphosphate | cytoplasm | 2.4.2.10 | pyrE [b3642] | -
GLUPRT: glutamine phosphoribosyldiphosphate amidotransferase | L-Glutamine + H2O + 5-Phospho-alpha-D-ribose 1-diphosphate -> L-Glutamate + Diphosphate + 5-Phospho-beta-D-ribosylamine | cytoplasm | 2.4.2.14 | purF [b2312] | -
PRAGSr: phosphoribosylglycinamide synthase | ATP + Glycine + 5-Phospho-beta-D-ribosylamine <-> ADP + N1-(5-Phospho-D-ribosyl)glycinamide + H+ + Phosphate | cytoplasm | 6.3.4.13 | purD [b4005] | -
GARFT: phosphoribosylglycinamide formyltransferase | 10-Formyltetrahydrofolate + N1-(5-Phospho-D-ribosyl)glycinamide <-> N2-Formyl-N1-(5-phospho-D-ribosyl)glycinamide + H+ + 5,6,7,8-Tetrahydrofolate | cytoplasm | 2.1.2.2 | purN [b2500] | -
PRFGS: phosphoribosylformylglycinamidine synthase | ATP + N2-Formyl-N1-(5-phospho-D-ribosyl)glycinamide + L-Glutamine + H2O -> ADP + 2-(Formamido)-N1-(5-phospho-D-ribosyl)acetamidine + L-Glutamate + H+ + Phosphate | cytoplasm | 6.3.5.3 | purL [b2557] | -
PRAIS: phosphoribosylaminoimidazole synthase | ATP + 2-(Formamido)-N1-(5-phospho-D-ribosyl)acetamidine -> ADP + 5-amino-1-(5-phospho-D-ribosyl)imidazole + 2 H+ + Phosphate | cytoplasm | 6.3.3.1 | purM [b2499] | -
AIRC2: phosphoribosylaminoimidazole carboxylase | 5-amino-1-(5-phospho-D-ribosyl)imidazole + ATP + Bicarbonate -> 5-phosphoribosyl-5-carboxyaminoimidazole + ADP + H+ + Phosphate | cytoplasm | 6.3.4.18 | purK [b0522] | -
AICART: phosphoribosylaminoimidazolecarboxamide formyltransferase | 10-Formyltetrahydrofolate + 5-Amino-1-(5-Phospho-D-ribosyl)imidazole-4-carboxamide <-> 5-Formamido-1-(5-phospho-D-ribosyl)imidazole-4-carboxamide + 5,6,7,8-Tetrahydrofolate | cytoplasm | 2.1.2.3 | purH [b4006] | -
IMPC: IMP cyclohydrolase | H2O + IMP <-> 5-Formamido-1-(5-phospho-D-ribosyl)imidazole-4-carboxamide | cytoplasm | 3.5.4.10 | purH [b4006] | -
GART: GAR transformylase-T | ATP + Formate + N1-(5-Phospho-D-ribosyl)glycinamide -> ADP + N2-Formyl-N1-(5-phospho-D-ribosyl)glycinamide + H+ + Phosphate | cytoplasm | 2.1.2, 2.1.2.- | purT [b1849] | -
DHORD5: dihydroorotic acid (menaquinone-8) | (S)-Dihydroorotate + Menaquinone 8 -> Menaquinol 8 + Orotate | cytoplasm | 1.3.3.1 | pyrD [b0945] | -
OMPDC: orotidine-5'-phosphate decarboxylase | H+ + Orotidine 5'-phosphate -> CO2 + UMP | cytoplasm | 4.1.1.23 | pyrF [b1281] | -
PRASCSi: phosphoribosylaminoimidazolesuccinocarboxamide synthase | 5-amino-1-(5-phospho-D-ribosyl)imidazole-4-carboxylate + L-Aspartate + ATP -> (S)-2-[5-Amino-1-(5-phospho-D-ribosyl)imidazole-4-carboxamido]succinate + ADP + H+ + Phosphate | cytoplasm | 6.3.2.6 | purC [b2476] | -
ADSL2r: adenylosuccinate lyase | (S)-2-[5-Amino-1-(5-phospho-D-ribosyl)imidazole-4-carboxamido]succinate <-> 5-Amino-1-(5-Phospho-D-ribosyl)imidazole-4-carboxamide + Fumarate | cytoplasm | 4.3.2.2 | purB [b1131] | -
ADSL1r: adenylsuccinate lyase | N6-(1,2-Dicarboxyethyl)-AMP <-> AMP + Fumarate | cytoplasm | 4.3.2.2 | purB [b1131] | -
DHORDfum: Fumarate dependent DHORD | (S)-Dihydroorotate + Fumarate -> Orotate + Succinate | cytoplasm | 1.3.98.1 | - | -
ADSS: adenylosuccinate synthase | L-Aspartate + GTP + IMP -> N6-(1,2-Dicarboxyethyl)-AMP + GDP + 2 H+ + Phosphate | cytoplasm | 6.3.4.4 | purA [b4177] | -
GMPR: GMP reductase | GMP + 2 H+ + NADPH -> IMP + NADP+ + Ammonium | cytoplasm | 1.7.1.7 | guaC [b0104] | -
IMPD: IMP dehydrogenase | H2O + IMP + NAD+ -> H+ + NADH + Xanthosine 5'-phosphate | cytoplasm | 1.1.1.205 | guaB [b2508] | -
GMPS2: GMP synthase | ATP + L-Glutamine + H2O + Xanthosine 5'-phosphate -> AMP + L-Glutamate + GMP + 2 H+ + Diphosphate | cytoplasm | 6.3.5.2 | guaA [b2507] | -